One subsystem of unknown_taxon_SEED_model (freiburgermsu/CommScores), a genome-scale metabolic model of an organism or community that the file does not name: 5 reactions and 17 genes.
The model file names no subsystems; reactions are grouped by the subsystem or pathway that their identifiers have in BiGG, VMH, KEGG or MetaCyc, so a group may be only a fragment of its pathway.

- HCN + H2S2O3 ⇌ H+ + Sulfite + Thiocyanate in the cytosol. thiosulfate:cyanide sulfurtranserase (EC 2.8.1.1), encoded by PAg2_S8_assembly.RAST.CDS.2715 or PAg2_S8_assembly.RAST.CDS.2715_mRNA.
- 3 NADPH + 3 H+ + Sulfite → 3 H2O + 3 NADP + H2S in the cytosol. hydrogen-sulfide:NADP+ oxidoreductase (EC 1.8.1.2, 1.8.2.2), encoded by (PAg2_S8_assembly.RAST.CDS.4251 or PAg2_S8_assembly.RAST.CDS.4251_mRNA) and (PAg2_S8_assembly.RAST.CDS.2079 or PAg2_S8_assembly.RAST.CDS.2079_mRNA or PAg2_S8_assembly.RAST.CDS.4250 or PAg2_S8_assembly.RAST.CDS.4250_mRNA).
- H2O + 3-phosphoadenylylsulfate → Phosphate + APS in the cytosol. 3 Phospho 5 adenylyl sulfate 3 phosphohydrolase (EC 3.1.3.7), encoded by PAg2_S8_assembly.RAST.CDS.2529 or PAg2_S8_assembly.RAST.CDS.2529_mRNA.
- 3-phosphoadenylylsulfate + trdrd → Adenosine 3-5-bisphosphate + H+ + Sulfite + trdox in the cytosol. adenosine 3 5 bisphosphate sulfite oxidized thioredoxin oxidoreductase 3 phosphoadenosine 5 phosphosulfate forming (EC 1.8.4.8), encoded by PAg2_S8_assembly.RAST.CDS.2984 or (PAg2_S8_assembly.RAST.CDS.4252 or PAg2_S8_assembly.RAST.CDS.4252_mRNA).
- O2 + FMNH2 + methanesulfonate → H2O + FMN + Formaldehyde + H+ + Sulfite in the cytosol. FMNH2-dependent monooxygenase (methanesulfonate) (EC 1.14.14.34), encoded by PAg2_S8_assembly.RAST.CDS.226 or PAg2_S8_assembly.RAST.CDS.226_mRNA or PAg2_S8_assembly.RAST.CDS.3770 or PAg2_S8_assembly.RAST.CDS.3770_mRNA.

Subsystem: Sulfur metabolism